28188.12 (emmamglass/ProbioticsAndWomensHealth): Pyrimidine metabolism
Organism: Capnocytophaga canimorsus
63 reactions and 46 genes.
The model file names no subsystems; reactions are grouped by the subsystem or pathway that their identifiers have in BiGG, VMH, KEGG or MetaCyc, so a group may be only a fragment of its pathway.
The model names genes by KEGG entries, such as ori:Q785_02475. These are probably homologs, not this organism's own genes.

- CMP + H2O -> Cytidine + Phosphate in the cytosol. Cytidine-5'-Monophosphate Phosphohydrolase (EC 3.1.3.5, 3.1.3.91), encoded by ori:Q785_02475 or ccm:Ccan_10790 or pmq:PM3016_5940 or ccm:Ccan_11810.
- H2O + H+ + Cytidine <-> NH3 + Uridine in the cytosol. Cytidine Deaminase (EC 3.5.4.5), encoded by ccm:Ccan_17660 or dau:Daud_2046.
- Phosphate + Uridine <-> Uracil + Ribose 1-phosphate in the cytosol. Uridine:Phosphate Alpha-D-Ribosyltransferase (EC 2.4.2.2, 2.4.2.3), encoded by ccm:Ccan_19670.
- Deoxyuridine + Phosphate <-> Uracil + deoxyribose-1-phosphate in the cytosol. deoxyuridine:orthophosphate 2-deoxy-D-ribosyltransferase (EC 2.4.2.1, 2.4.2.23, 2.4.2.3), encoded by ccm:Ccan_20750 or ccm:Ccan_19670.
- Uracil + PRPP -> PPi + H+ + UMP in the cytosol. UMP diphosphorylase (EC 2.4.2.9), encoded by ccm:Ccan_09680 or ccm:Ccan_14870 or ccm:Ccan_21960.
- UMP + H2O -> Uridine + Phosphate in the cytosol. Rxnqt-4150 (EC 3.1.3.5), encoded by ori:Q785_02475 or ccm:Ccan_10790 or pmq:PM3016_5940 or ccm:Ccan_11810.
- ITP + Uridine <-> H+ + IDP + UMP in the cytosol. ITP:uridine 5'-phosphotransferase (EC 2.7.1.48), encoded by ccm:Ccan_09630.
- ITP + Cytidine <-> CMP + H+ + IDP in the cytosol. ITP:cytidine 5'-phosphotransferase (EC 2.7.1.48), encoded by ccm:Ccan_09630.
- ATP + H+ + UMP <-> UDP + ADP in the cytosol. Ump Kinase (EC 2.7.4.14, 2.7.4.22, 2.7.4.4), encoded by ccm:Ccan_05500 or ccm:Ccan_05560.
- Uridine + dUTP <-> H+ + UMP + dUDP in the cytosol. dUTP:uridine 5'-phosphotransferase (EC 2.7.1.48), encoded by ccm:Ccan_09630.
- dGTP + Uridine <-> H+ + UMP + dGDP in the cytosol. dGTP:uridine 5'-phosphotransferase (EC 2.7.1.48), encoded by ccm:Ccan_09630.
- GTP + Uridine <-> GDP + H+ + UMP in the cytosol. GTP:uridine 5'-phosphotransferase (EC 2.7.1.48), encoded by ccm:Ccan_09630.
- UTP + Uridine <-> UDP + H+ + UMP in the cytosol. UTP:uridine 5'-phosphotransferase (EC 2.7.1.48), encoded by ccm:Ccan_09630.
- Uridine + dCTP <-> H+ + UMP + dCDP in the cytosol. dCTP:uridine 5'-phosphotransferase (EC 2.7.1.48), encoded by ccm:Ccan_09630.
- Uridine + TTP <-> H+ + UMP + dTDP in the cytosol. dTTP:uridine 5'-phosphotransferase (EC 2.7.1.48), encoded by ccm:Ccan_09630.
- ATP + Uridine <-> ADP + H+ + UMP in the cytosol. ATP:uridine 5'-phosphotransferase (EC 2.7.1.48), encoded by ccm:Ccan_09630 or tlt:OCC_10494.
- dATP + Uridine <-> H+ + UMP + dADP in the cytosol. dATP:uridine 5'-phosphotransferase (EC 2.7.1.48), encoded by ccm:Ccan_09630.
- dATP + Cytidine <-> CMP + H+ + dADP in the cytosol. dATP:cytidine 5'-phosphotransferase (EC 2.7.1.48), encoded by ccm:Ccan_09630.
- TTP + Cytidine <-> dTDP + CMP + H+ in the cytosol. dTTP:cytidine 5'-phosphotransferase (EC 2.7.1.48), encoded by ccm:Ccan_09630.
- ATP + dTDP <-> ADP + TTP in the cytosol. Dtdp Phosphotransferase (EC 2.7.4.6), encoded by ccm:Ccan_04170.
- CDP + trdrd <-> dCDP + H2O + trdox in the cytosol. 2'-Deoxycytidine diphosphate:oxidized-thioredoxin 2'-oxidoreductase (EC 1.17.4.1), encoded by ccm:Ccan_11490 or ccm:Ccan_11500.
- ATP + H+ + dCMP <-> ADP + dCDP in the cytosol. Cytidylate Kinase (EC 2.7.4.14, 2.7.4.25), encoded by ccm:Ccan_05560.
- dCTP + Cytidine <-> CMP + H+ + dCDP in the cytosol. dCTP:cytidine 5'-phosphotransferase (EC 2.7.1.48), encoded by ccm:Ccan_09630.
- ATP + dCDP <-> ADP + dCTP in the cytosol. Dcdp Phosphotransferase (EC 2.7.4.6), encoded by ccm:Ccan_04170.
- trdox + NADPH + H+ <-> trdrd + NADP in the cytosol. Thioredoxin Reductase (Nadph) (EC 1.6.4.5, 1.8.1.9), encoded by tfa:BW733_11380 or git:C6V83_10585 or mye:AB431_13555 or ccm:Ccan_04190 or ccm:Ccan_01690.
- UDP + trdrd <-> dUDP + H2O + trdox in the cytosol. 2'-Deoxyuridine 5'-diphosphate:oxidized-thioredoxin (EC 1.17.4.1), encoded by ccm:Ccan_11490 or ccm:Ccan_11500.
- dUTP + Cytidine <-> CMP + H+ + dUDP in the cytosol. dUTP:cytidine 5'-phosphotransferase (EC 2.7.1.48), encoded by ccm:Ccan_09630.
- ATP + dUDP <-> ADP + dUTP in the cytosol. Dudp Phosphotransferase (EC 2.7.4.6), encoded by ccm:Ccan_04170.
- dUTP + H2O -> PPi + 2 H+ + dUMP in the cytosol. Dutp Pyrophosphatase (EC 3.6.1.19, 3.6.1.23), encoded by ccm:Ccan_12140 or ccm:Ccan_09550 or ccm:Ccan_17020 or pbq:C3V37_07720.
- dUMP + H2O -> Phosphate + Deoxyuridine in the cytosol. 5'-Nucleotidase (Dump) (EC 3.1.3.5), encoded by ori:Q785_02475 or ccm:Ccan_10790 or pmq:PM3016_5940 or ccm:Ccan_11810.
- H2O + H+ + Deoxycytidine <-> NH3 + Deoxyuridine in the cytosol. Deoxycytidine aminohydrolase (EC 3.5.4.14, 3.5.4.5), encoded by ccm:Ccan_17660 or dau:Daud_2046.
- ATP + Deoxyuridine <-> ADP + H+ + dUMP in the cytosol. ATP:deoxyuridine 5'-phosphotransferase (EC 2.7.1.21), encoded by ccm:Ccan_20530.
- 5-10-Methylenetetrahydrofolate + dUMP -> dTMP + Dihydrofolate in the cytosol. 5,10-Methylenetetrahydrofolate:dUMP C-methyltransferase (EC 2.1.1.45), encoded by ccm:Ccan_02200.
- dTMP + H2O -> Thymidine + Phosphate in the cytosol. 5'-nucleotidase (dTMP) (EC 3.1.3.35, 3.1.3.5), encoded by ori:Q785_02475 or ccm:Ccan_10790 or pmq:PM3016_5940 or ccm:Ccan_11810.
- Thymidine + ATP <-> dTMP + ADP + H+ in the cytosol. ATP:thymidine 5'-phosphotransferase (EC 2.7.1.21), encoded by ccm:Ccan_20530.
- H2O + H+ + dCMP <-> NH3 + dUMP in the cytosol. Dcmp Aminohydrolase (EC 3.5.4.12), encoded by ccm:Ccan_15560.
- dGTP + Cytidine <-> CMP + H+ + dGDP in the cytosol. dGTP:cytidine 5'-phosphotransferase (EC 2.7.1.48), encoded by ccm:Ccan_09630.
- Hydrouracil + NAD <-> NADH + H+ + Uracil in the cytosol. 5,6-Dihydrouracil:NAD+ oxidoreductase (EC 1.3.1.1), encoded by gmc:GY4MC1_2335.
- UTP + Cytidine <-> UDP + CMP + H+ in the cytosol. UTP:cytidine 5'-phosphotransferase (EC 2.7.1.48), encoded by ccm:Ccan_09630.
- ATP + Cytidine <-> ADP + CMP + H+ in the cytosol. ATP:cytidine 5'-phosphotransferase (EC 2.7.1.-, 2.7.1.213, 2.7.1.48), encoded by ccm:Ccan_09630 or tlt:OCC_10494.
- GTP + Cytidine <-> GDP + CMP + H+ in the cytosol. GTP:cytidine 5'-phosphotransferase (EC 2.7.1.-, 2.7.1.48), encoded by ccm:Ccan_09630.
- H2CO3 + H2O + 2 ATP + L-Glutamine -> Carbamoylphosphate + 2 ADP + Phosphate + L-Glutamate + 2 H+ in the cytosol. CARBPSYN-RXN (EC 6.3.5.5), encoded by ccm:Ccan_04690 or haxi:HAALTHF_04080n or ccm:Ccan_06250.
- L-Aspartate + Carbamoylphosphate -> Phosphate + H+ + N-Carbamoyl-L-aspartate in the cytosol. ASPCARBTRANS-RXN (EC 2.1.3.2), encoded by ccm:Ccan_14860.
- N-Carbamoyl-L-aspartate + H+ <-> S-Dihydroorotate + H2O in the cytosol. Dihydroorotase (EC 3.5.2.3), encoded by ccm:Ccan_03130 or ccm:Ccan_10340.
- Chinone + S-Dihydroorotate <-> Orotate + Quinol in the cytosol. (S)-dihydroorotate:quinone oxidoreductase (EC 1.3.5.2), encoded by ccm:Ccan_07000.
- PPi + H+ + Orotidylic acid <-> PRPP + Orotate in the cytosol. OPRT (EC 2.4.2.10), encoded by ccm:Ccan_14940.
- UppppU + H2O -> UTP + H+ + UMP in the cytosol. P1,P4-Bis(5'-Uridyl)-Tetraphosphate Uridylohydrolase (EC 3.6.1.17), encoded by nev:NTE_02277.
- H2O + ATP + L-Glutamine + UTP -> ADP + Phosphate + L-Glutamate + CTP + 2 H+ in the cytosol. CTP synthase (EC 6.3.4.2), encoded by hhm:BN341_18130 or ccm:Ccan_11480.
- ATP + CDP <-> ADP + CTP in the cytosol. ATP:CDP phosphotransferase (EC 2.7.4.6), encoded by ccm:Ccan_04170.
- ATP + NH3 + UTP -> ADP + Phosphate + CTP + 2 H+ in the cytosol. Utp:Ammonia Ligase (Adp-Forming) (EC 6.3.4.2), encoded by hhm:BN341_18130 or ccm:Ccan_11480.
- ATP + UDP <-> ADP + UTP in the cytosol. ATP:UDP phosphotransferase (EC 2.7.4.6), encoded by ccm:Ccan_04170.
- ATP + CMP + H+ <-> ADP + CDP in the cytosol. Cytidylate Kinase (EC 2.7.4.14, 2.7.4.25), encoded by ccm:Ccan_05560.
- 3-Ureidopropanoate + H2O + 2 H+ -> beta-Alanine + CO2 + NH3 in the cytosol. Beta-ureidopropionase (EC 3.5.1.6), encoded by spik:EXU85_16150.
- 3-Ureidoisobutyrate + H2O + 2 H+ -> L-3-Amino-isobutyrate + CO2 + NH3 in the cytosol. 3-Ureidoisobutyrate amidohydrolase (EC 3.5.1.6), encoded by spik:EXU85_16150.
- Orotidylic acid + H+ -> CO2 + UMP in the cytosol. ODCase (EC 4.1.1.23), encoded by capq:CGC52_08645.
- 2',3'-Cyclic UMP + H2O <-> 3'-UMP + H+ in the cytosol. 2',3'-Cyclic UMP 3'-nucleotidohydrolase (EC 3.1.4.16), encoded by ova:OBV_40530 or pmq:PM3016_5940.
- H2O + 3'-UMP -> Phosphate + Uridine in the cytosol. 3'-nucleotidase (3'-UMP) (EC 3.1.3.6), encoded by ova:OBV_40530 or pmq:PM3016_5940.
- 2',3'-Cyclic CMP + H2O <-> 3'-CMP + H+ in the cytosol. 2',3'-Cyclic CMP 3'-nucleotidohydrolase (EC 3.1.4.16), encoded by ova:OBV_40530 or pmq:PM3016_5940.
- H2O + 3'-CMP -> Phosphate + Cytidine in the cytosol. 3'-nucleotidase (3'-cMP) (EC 3.1.3.6), encoded by ova:OBV_40530 or pmq:PM3016_5940.
- 2'-Deoxy-5-hydroxymethylcytidine-5'-diphosphate + ATP <-> 2'-Deoxy-5-hydroxymethylcytidine-5'-triphosphate + ADP in the cytosol. Atp:2'-Deoxy-5-Hydroxymethylcytidine-5'-Diphosphate Phosphotransferase (EC 2.7.4.6), encoded by ccm:Ccan_04170.
- Dihydrothymine + NAD <-> Thymine + NADH + H+ in the cytosol. 5,6-Dihydrothymine:NAD+ oxidoreductase (EC 1.3.1.1), encoded by gmc:GY4MC1_2335.
- dCMP + H2O -> Deoxycytidine + Phosphate in the cytosol. 5'-Nucleotidase (Dcmp) (EC 3.1.3.-, 3.1.3.5), encoded by ori:Q785_02475 or ccm:Ccan_10790 or pmq:PM3016_5940 or ccm:Ccan_11810.
- ATP + Deoxycytidine <-> ADP + H+ + dCMP in the cytosol. ATP:deoxycitidine 5'-phosphotransferase (EC 2.7.1.145, 2.7.1.74), encoded by ccm:Ccan_15510 or tlt:OCC_10494.